Lysine metabolism in an organism or community that the file does not name
Subsystem of SRR9275525.asm1 (Gibbons-Lab/2021_microbiome_course_data), a genome-scale metabolic model of an organism or community that the file does not name. It holds 4 reactions and 3 genes.
The model file names no subsystems; reactions are grouped by the subsystem or pathway that their identifiers have in BiGG, VMH, KEGG or MetaCyc, so a group may be only a fragment of its pathway.

1. L-aminoadipate-semialdehyde dehydrogenase (NADH), EC 1.2.1.31
   L 2 Aminoadipate 6 semialdehyde + H2O + Nicotinamide adenine dinucleotide => L 2 Aminoadipate + 2 H+ + Nicotinamide adenine dinucleotide - reduced  (cytosol)

2. 2 aminoadipate transaminase, EC 2.6.1.39
   2 Oxoadipate + L-Glutamate <=> L 2 Aminoadipate + 2-Oxoglutarate  (cytosol)
   Genes: k141_30_12 or k141_32_57

3. Glutaryl-CoA synthetase, EC 6.2.1.6
   ATP + Coenzyme A + Glutarate => ADP + Glutaryl-CoA mitochondria + Phosphate  (cytosol)
   Genes: k141_15_3

4. Glutaryl CoAdihydrolipoamide S succinyltransferase, EC 2.3.1.61
   S-Glutaryldihydrolipoamide + Coenzyme A <=> Dihydrolipoamide + Glutaryl-CoA mitochondria  (cytosol)